A KEGG organism pathway
Organism: Xanthomonas campestris pv. raphani (Prokaryotes > Bacteria > other Gammaproteobacteria > Xanthomonas)
Projected from a reference pathway through KEGG orthologs, so not all of it need apply to this organism.

[Reactions]
Benzaldehyde => Benzoate. Benzaldehyde + NAD+ + H2O <=> Benzoate + NADH + H+ (R01419, EC 1.2.1.28). Catalysed by benzaldehyde dehydrogenase (NAD): XCR_4161.
3-Hydroxybenzaldehyde => 3-Hydroxybenzoate. 3-Hydroxybenzaldehyde + NAD+ + H2O <=> 3-Hydroxybenzoate + NADH + H+ (R07667, EC 1.2.1.28). Catalysed by benzaldehyde dehydrogenase (NAD): XCR_4161.
4-Hydroxybenzaldehyde => 4-Hydroxybenzoate. 4-Hydroxybenzaldehyde + NAD+ + H2O <=> 4-Hydroxybenzoate + NADH + H+ (R01293, EC 1.2.1.28). Catalysed by benzaldehyde dehydrogenase (NAD): XCR_4161.
3-Chloro-2-methyldienelactone => 3-Chloro-2-methylmaleylacetate. 3-Chloro-2-methyldienelactone + H2O <=> 3-Chloro-2-methylmaleylacetate (R09220, EC 3.1.1.45). Catalysed by carboxymethylenebutenolidase: XCR_3976, XCR_3977, XCR_2916.
2-Chloro-5-methyl-cis-dienelactone => 2-Chloro-5-methylmaleylacetate. 2-Chloro-5-methyl-cis-dienelactone + H2O <=> 2-Chloro-5-methylmaleylacetate (R09222, EC 3.1.1.45). Catalysed by carboxymethylenebutenolidase: XCR_3976, XCR_3977, XCR_2916.

The pathway described above: Toluene degradation - Xanthomonas campestris pv. raphani
KEGG pathway xcp00623
Class: Metabolism > Xenobiotics biodegradation and metabolism
